Fusobacterium_mortiferum (ChildrenGutMicrobialGEMs): Nitrogen metabolism
Organism: Fusobacterium mortiferum
5 reactions.

1. carbamate hydro-lyase, EC 3.5.1.110
   2 H+ + Carbamate <=> CO2 + NH3  (cytosol)
   Genes: unknown gene
   KEGG R07316

2. ammonia:ferricytochrome-c oxidoreductase, EC 1.7.2.2
   2 H2O + NH3 + 6 Cytochrome c3+ => 8 H+ + Nitrite + 6 Cytochrome c2+  (cytosol)
   Genes: unknown gene
   KEGG R05712

3. Ammonia:ferredoxin oxidoreductase, EC 1.7.7.1
   8 H+ + Nitrite + 6 Reducedferredoxin => 2 H2O + NH3 + 6 Oxidizedferredoxin  (cytosol)
   Genes: unknown gene
   KEGG R00790

4. reduced ferredoxin:dinitrogen oxidoreductase (ATP-hydrolysing), EC 1.18.6.1
   6 H+ + 16 ADP + 16 Phosphate + 2 NH3 + 8 Oxidizedferredoxin + H2 => 16 ATP + 16 H2O + 8 Reducedferredoxin + N2  (cytosol)
   Genes: unknown gene
   KEGG R05185

5. Nitrous-oxide:(acceptor) oxidoreductase (NO-forming), EC 1.7.1.14
   NAD + H2O + Nitrous oxide => 2 H+ + NADH + 2 NO  (cytosol)
   Genes: unknown gene
   KEGG R02492